PWY2 in an organism or community that the file does not name
Subsystem of MJR8396C (wtscott31/megasphaera-mjr8396c-gem), a genome-scale metabolic model of an organism or community that the file does not name. It holds 4 reactions and 1 gene.

- 2 H2O2 -> 2 H2O + O2 in the cytosol. hydrogen-peroxide:hydrogen-peroxide oxidoreductase (EC 1.11.1.6, 1.11.1.21), encoded by KQ958206_1_91.
- H2O2 + Methanol -> 2 H2O + Formaldehyde in the cytosol. methanol:hydrogen-peroxide oxidoreductase (EC 1.11.1.6, 1.11.1.21), encoded by KQ958206_1_91.
- 3 O2 + 2 3-Hydroxyanthranilate -> 3 H2O2 + Cinnavalininate in the cytosol. Hydorogen-peroxide:hydrogen-peroxide oxidoreductase (EC 1.11.1.6, 1.11.1.21), encoded by KQ958206_1_91.
- 4 O2 + 2 3-Hydroxyanthranilate -> 2 H+ + 2 H2O2 + Cinnavalininate + 2 O2- in the cytosol. Hydorogen-peroxide:hydrogen-peroxide oxidoreductase (EC 1.11.1.6, 1.11.1.21), encoded by KQ958206_1_91.